One carbon pool by folate in Bacteroides salanitronis (metagenomic species pangenome msp_0934)
Subsystem of Gut microbiome atlas model msp_0934, a genome-scale metabolic model of Bacteroides salanitronis (metagenomic species pangenome msp_0934). It holds 10 reactions.
The model file names no subsystems; reactions are grouped by the subsystem or pathway that their identifiers have in BiGG, VMH, KEGG or MetaCyc, so a group may be only a fragment of its pathway.

1. 5,10-methylenetetrahydrofolate:NADP+ oxidoreductase, EC 1.5.1.5
   NADP + 5-10-Methylenetetrahydrofolate ⇌ NADPH + 5-10-Methenyltetrahydrofolate  (cytosol)

2. 5,10-Methenyltetrahydrofolate 5-hydrolase(decyclizing), EC 3.5.4.9, 6.3.4.3
   H2O + 5-10-Methenyltetrahydrofolate ⇌ H+ + 10-Formyltetrahydrofolate  (cytosol)

3. 10-Formyltetrahydrofolate:L-methionyl-tRNA N-formyltransferase, EC 2.1.2.9
   10-Formyltetrahydrofolate + L-Methionyl-tRNA → H+ + Tetrahydrofolate + N-Formylmethionyl-tRNA  (cytosol)

4. Formate:tetrahydrofolate ligase (ADP-forming), EC 3.5.4.9, 6.3.4.3
   ATP + Formate + Tetrahydrofolate → ADP + Phosphate + 10-Formyltetrahydrofolate  (cytosol)

5. 5,6,7,8-Tetrahydrofolate:NAD+ oxidoreductase, EC 1.5.1.3
   2 NAD + Tetrahydrofolate ⇌ 2 NADH + 2 H+ + Folate  (cytosol)

6. S-Aminomethyldihydrolipoylprotein:(6S)-tetrahydrofolate, EC 2.1.2.10
   H2O + 5-10-Methenyltetrahydrofolate ⇌ H+ + 5-Formyltetrahydrofolate  (cytosol)

7. 5-Formyltetrahydrofolate cyclo-ligase (ADP-forming), EC 6.3.3.2
   ATP + 5-Formyltetrahydrofolate → ADP + Phosphate + 5-10-Methenyltetrahydrofolate  (cytosol)

8. rxn03005, EC 2.1.2.2
   H2O + 5-10-Methenyltetrahydrofolate + GAR → 2 H+ + Tetrahydrofolate + N-Formyl-GAR  (cytosol)

9. 5-methyltetrahydrofolate:NADP+ oxidoreductase, EC 1.5.1.20, 1.7.99.5
   NADPH + H+ + 5-10-Methylenetetrahydrofolate → NADP + 5-Methyltetrahydrofolate  (cytosol)

10. 5-methyltetrahydrofolate:NAD+ oxidoreductase, EC 1.5.1.20
   NADH + H+ + 5-10-Methylenetetrahydrofolate → NAD + 5-Methyltetrahydrofolate  (cytosol)